One subsystem of bin3.mdl (vicru93/Community-scale-metabolic-modelling-in-AD), a genome-scale metabolic model of an organism or community that the file does not name: 3 reactions and 6 genes.
The model file names no subsystems; reactions are grouped by the subsystem or pathway that their identifiers have in BiGG, VMH, KEGG or MetaCyc, so a group may be only a fragment of its pathway.

- 2-Phospho-D-glycerate ⇌ 3-Phosphoglycerate in the cytosol. 2-Phospho-D-glycerate 2,3-phosphomutase (EC 5.4.2.11, 5.4.2.1, 5.4.2.12), encoded by bin3.fa_assembly.RAST.CDS.616 and bin3.fa_assembly.RAST.CDS.579_mRNA and bin3.fa_assembly.RAST.CDS.616_mRNA and bin3.fa_assembly.RAST.CDS.579.
- 2-Phospho-D-glycerate ⇌ H2O + Phosphoenolpyruvate in the cytosol. 2-phospho-D-glycerate hydro-lyase (phosphoenolpyruvate-forming) (EC 4.2.1.11), encoded by bin3.fa_assembly.RAST.CDS.534 and bin3.fa_assembly.RAST.CDS.534_mRNA.
- Glyceraldehyde3-phosphate → Glycerone-phosphate in the cytosol. D-glyceraldehyde-3-phosphate aldose-ketose-isomerase (EC 5.3.1.1), no gene assigned.

Subsystem: Glycolysis / Gluconeogenesis